Cardiolipin Biosynthesis CL(15:0/15:0/18:1(11Z)/22:1(13Z)) (SMP0097732, PW098755)

Organism: Drosophila melanogaster
Category: Metabolite Pathway / Metabolic

Reactions and transport
1. NADH + Dihydroxyacetone phosphate + Hydrogen Ion => NAD + Glycerol 3-phosphate; catalyst: Glycerol-3-phosphate dehydrogenase [NAD(+)], cytoplasmic (Gpdh)
2. Pentadecanoyl-CoA + Glycerol 3-phosphate => Coenzyme A + LPA(15:0/0:0); catalyst: BcDNA.GH07066 (mino)
3. Pentadecanoyl-CoA + LPA(15:0/0:0) => Coenzyme A + PA(15:0/15:0); catalyst: 1-acyl-sn-glycerol-3-phosphate acyltransferase (Agpat1)
4. Transport: PA(15:0/15:0) [Mitochondrial Outer Membrane] => PA(15:0/15:0) [Mitochondrial Inner Membrane]
5. Cytidine triphosphate + PA(15:0/15:0) => CDP-DG(15:0/15:0) + Pyrophosphate; catalyst: Phosphatidate cytidylyltransferase (CdsA-RA); EC 2.7.7.41
6. CDP-DG(15:0/15:0) + Glycerol 3-phosphate => Cytidine monophosphate + PGP(15:0/15:0); catalyst: CDP-diacylglycerol--glycerol-3-phosphate 3-phosphatidyltransferase (PL D); EC 2.7.8.5
7. Water + PGP(15:0/15:0) => PG(15:0/15:0) + Phosphate; catalyst: Phosphatidylglycerophosphatase and protein-tyrosine phosphatase 1 (PTPMT1)
8. CDP-DG(18:1(11Z)/22:1(13Z)) + PG(15:0/15:0) => Cytidine monophosphate + CL(15:0/15:0/18:1(11Z)/22:1(13Z)); catalyst: Probable cardiolipin synthase (CMP-forming) (CLS)

Linked pathways
Glycolysis via Dihydroxyacetone phosphate

Proteins
Phosphatidate cytidylyltransferase (CdsA-RA, B6IDT4); BcDNA.GH07066 (mino, Q9Y137); 1-acyl-sn-glycerol-3-phosphate acyltransferase (Agpat1, Q9VYJ4); Glycerol-3-phosphate dehydrogenase [NAD(+)], cytoplasmic (Gpdh, Q9VML0); CDP-diacylglycerol--glycerol-3-phosphate 3-phosphatidyltransferase (PL D, Q9VE36); Phosphatidylglycerophosphatase and protein-tyrosine phosphatase 1 (PTPMT1, Q9VCI6); Probable cardiolipin synthase (CMP-forming) (CLS, Q9VBN4)

Metabolites
CDP-DG(15:0/15:0); CDP-DG(18:1(11Z)/22:1(13Z)); CL(15:0/15:0/18:1(11Z)/22:1(13Z)); Coenzyme A; Cytidine monophosphate; Cytidine triphosphate; Dihydroxyacetone phosphate; Glycerol 3-phosphate; Hydrogen Ion; LPA(15:0/0:0); NAD; NADH; PA(15:0/15:0); PG(15:0/15:0); PGP(15:0/15:0); Pentadecanoyl-CoA; Phosphate; Pyrophosphate; Water

Summary
Cardiolipin (CL) is an important component of the inner mitochondrial membrane where it constitutes about 20% of the total lipid composition. It is essential for the optimal function of numerous enzymes that are involved in mitochondrial energy metabolism (Wikipedia). Cardiolipin biosynthesis occurs mainly in the mitochondria, but there also exists an alternative synthesis route for CDP-diacylglycerol that takes place in the endoplasmic reticulum. This second route may supplement this pathway. All membrane-localized enzymes are coloured dark green in the image. First, dihydroxyacetone phosphate (or glycerone phosphate) from glycolysis is used by the cytosolic enzyme glycerol-3-phosphate dehydrogenase [NAD(+)] to synthesize sn-glycerol 3-phosphate. Second, the mitochondrial outer membrane enzyme glycerol-3-phosphate acyltransferase esterifies an acyl-group to the sn-1 position of sn-glycerol 3-phosphate to form 1-acyl-sn-glycerol 3-phosphate (lysophosphatidic acid or LPA). Third, the enzyme 1-acyl-sn-glycerol-3-phosphate acyltransferase converts LPA into phosphatidic acid (PA or 1,2-diacyl-sn-glycerol 3-phosphate) by esterifying an acyl-group to the sn-2 position of the glycerol backbone. PA is then transferred to the inner mitochondrial membrane to continue cardiolipin synthesis. Fourth, magnesium-dependent phosphatidate cytidylyltransferase catalyzes the conversion of PA into CDP-diacylglycerol. Fifth, CDP-diacylglycerol--glycerol-3-phosphate 3-phosphatidyltransferase synthesizes phosphatidylglycerophosphate (PGP). Sixth, phosphatidylglycerophosphatase and protein-tyrosine phosphatase dephosphorylates PGP to form phosphatidylglycerol (PG). Last, cardiolipin synthase catalyzes the synthesis of cardiolipin by transferring a phosphatidyl group from a second CDP-diacylglycerol to PG. It requires a divalent metal cation cofactor.

References
PMID 21676256, PMID 22409430, PMID 21985965, PMID 10731132, PMID 12537568, PMID 12537572